Pathway: Glycine, serine and threonine metabolism - Pseudomonas sp. SD17-1
KEGG pathway psdd00260
Organism: Pseudomonas sp. SD17-1 (Prokaryotes > Bacteria > other Gammaproteobacteria > Pseudomonas)
Derived from the reference map by orthology, which does not show that the pathway is active here.
Only part of this genome's gene assignments is listed here.
Class: Metabolism > Amino acid metabolism

Serine biosynthesis, glycerate-3P => serine (module M00020, partly present):
1. 3-Phospho-D-glycerate <=> 3-Phosphonooxypyruvate. Reaction R01513.
2. 3-Phosphonooxypyruvate <=> O-Phospho-L-serine. O-Phospho-L-serine + 2-Oxoglutarate <=> 3-Phosphonooxypyruvate + L-Glutamate (R04173, EC 2.6.1.52). Catalysed by phosphoserine aminotransferase: serC (N0B28_19255).
3. O-Phospho-L-serine => L-Serine. O-Phospho-L-serine + H2O <=> L-Serine + Orthophosphate (R00582, EC 3.1.3.3). Catalysed by phosphoserine phosphatase: serB (N0B28_02240); phosphoserine / homoserine phosphotransferase: thrH (N0B28_09135).

Glycine cleavage system (module M00621, partly present):
1. Glycine + Lipoylprotein => [Protein]-S8-aminomethyldihydrolipoyllysine + CO2. Reaction R03425.
2. [Protein]-S8-aminomethyldihydrolipoyllysine + Tetrahydrofolate <=> Dihydrolipoylprotein + 5,10-Methylenetetrahydrofolate + Ammonia (R04125, EC 2.1.2.10). Catalysed by glycine cleavage system T protein (aminomethyltransferase): gcvT (N0B28_05355), gcvT (N0B28_25110).
3. Dihydrolipoylprotein => Lipoylprotein. Dihydrolipoylprotein + NAD+ <=> Lipoylprotein + NADH + H+ (R03815, EC 1.8.1.4). Catalysed by dihydrolipoyl dehydrogenase: lpdA (N0B28_07725), lpdA (N0B28_08845), lpdA (N0B28_26120).
4. From the substrate of step 2: Glycine + Tetrahydrofolate => Ammonia + 5,10-Methylenetetrahydrofolate. Glycine + Tetrahydrofolate + NAD+ <=> 5,10-Methylenetetrahydrofolate + Ammonia + CO2 + NADH + H+ (R01221, EC 1.4.1.27). Catalysed by dihydrolipoyl dehydrogenase: lpdA; glycine cleavage system T protein (aminomethyltransferase): gcvT.

Further reactions:
- 4-Phospho-L-aspartate => L-Aspartate 4-semialdehyde. L-Aspartate 4-semialdehyde + Orthophosphate + NADP+ <=> 4-Phospho-L-aspartate + NADPH + H+ (R02291, EC 1.2.1.11). Catalysed by aspartate-semialdehyde dehydrogenase: asd (N0B28_18545).
- L-Homoserine => O-Phospho-L-homoserine. ATP + L-Homoserine <=> ADP + O-Phospho-L-homoserine (R01771, EC 2.7.1.39). Catalysed by phosphoserine / homoserine phosphotransferase: thrH.
- N,N-Dimethylglycine => Sarcosine. N,N-Dimethylglycine + 2 Oxidized ferredoxin + H2O <=> Sarcosine + Formaldehyde + 2 Reduced ferredoxin + 2 H+ (R13028, EC 1.5.7.3). Catalysed by N,N-dimethylglycine/sarcosine dehydrogenase: dgcA (N0B28_24435).
- Sarcosine => Glycine. Sarcosine + 2 Oxidized ferredoxin + H2O <=> Glycine + Formaldehyde + 2 Reduced ferredoxin + 2 H+ (R13029, EC 1.5.7.3). Catalysed by N,N-dimethylglycine/sarcosine dehydrogenase: dgcA.
- L-Serine => Pyruvate. L-Serine <=> Pyruvate + Ammonia (R00220, EC 4.3.1.19). Catalysed by threonine dehydratase: ilvA (N0B28_13745), ilvA (N0B28_24935).
- L-Serine + L-Homocysteine => L-Cystathionine. L-Serine + L-Homocysteine <=> L-Cystathionine + H2O (R01290, EC 4.2.1.22). Catalysed by cystathionine beta-synthase: N0B28_03815.
- Choline => Betaine aldehyde. Choline + Acceptor <=> Betaine aldehyde + Reduced acceptor (R01025, EC 1.1.99.1). Catalysed by choline dehydrogenase: betA (N0B28_24505).
- L-Threonine => 2-Oxobutanoate. L-Threonine <=> 2-Oxobutanoate + Ammonia (R00996, EC 4.3.1.19). Catalysed by threonine dehydratase: ilvA.
- L-Serine => L-Cysteine. L-Serine + Hydrogen sulfide <=> L-Cysteine + H2O (R00891, EC 4.2.1.22). Catalysed by cystathionine beta-synthase: N0B28_03815.
- D-Glycerate <=> Hydroxypyruvate. D-Glycerate + NAD+ <=> Hydroxypyruvate + NADH + H+ (R01388, EC 1.1.1.81). Catalysed by glyoxylate/hydroxypyruvate/2-ketogluconate reductase: N0B28_21805.
- D-Glycerate <=> Hydroxypyruvate. D-Glycerate + NADP+ <=> Hydroxypyruvate + NADPH + H+ (R01392, EC 1.1.1.79, 1.1.1.81). Catalysed by glyoxylate/hydroxypyruvate/2-ketogluconate reductase: N0B28_21805.
